BF_BR (itsamit/BovineGut): Retinol metabolism
Organism: an organism or community that the file does not name
8 reactions and 5 genes.
The model file names no subsystems; reactions are grouped by the subsystem or pathway that their identifiers have in BiGG, VMH, KEGG or MetaCyc, so a group may be only a fragment of its pathway.

reaction | equation | compartment | EC | gene rule | PMID
rxn01701_c0br: Palmitoyl-CoA:retinol O-acyltransferase | Palmitoyl-CoA + Retinol <=> Retinol palmitate + CoA | c0br | 2.3.1.76 | fig|6666666.1104739.peg.158 | -
rxn06160_c0br: Acyl-CoA:retinol O-acyltransferase | Retinol + Acyl-CoA <=> Retinyl ester + CoA + H+ | c0br | 2.3.1.76 | fig|6666666.1104739.peg.158 | -
rxn01530_c0br: Retinol:NAD+ oxidoreductase | NAD + Retinol <=> Retinal + NADH + H+ | c0br | 1.1.1.1, 1.1.1.105 | fig|6666666.1104739.peg.953 | -
rxn11892_c0br: Palmitoyl-CoA:retinol O-acyltransferase | 11-cis-Retinol + Palmitoyl-CoA <=> 11-cis-Retinyl palmitate + CoA | c0br | 2.3.1.76 | fig|6666666.1104739.peg.158 | -
rxn01701_c0bf: Palmitoyl-CoA:retinol O-acyltransferase | Palmitoyl-CoA + Retinol <=> Retinol palmitate + CoA | c0bf | 2.3.1.76 | fig|6666666.1032887.peg.539 | -
rxn06160_c0bf: Acyl-CoA:retinol O-acyltransferase | Retinol + Acyl-CoA <=> Retinyl ester + CoA + H+ | c0bf | 2.3.1.76 | fig|6666666.1032887.peg.539 | -
rxn01530_c0bf: Retinol:NAD+ oxidoreductase | NAD + Retinol <=> Retinal + NADH + H+ | c0bf | 1.1.1.1, 1.1.1.105 | fig|6666666.1032887.peg.578 or fig|6666666.1032887.peg.3597 | -
rxn11892_c0bf: Palmitoyl-CoA:retinol O-acyltransferase | 11-cis-Retinol + Palmitoyl-CoA <=> 11-cis-Retinyl palmitate + CoA | c0bf | 2.3.1.76 | fig|6666666.1032887.peg.539 | -